xl1_transposed_filled_constrained (YahyaFarooqi/AntiGEM): Fatty Acid Degradation
Organism: Bacillus subtilis subsp. subtilis str. 168
5 reactions and 9 genes.
The model file names no subsystems; reactions are grouped by the subsystem or pathway that their identifiers have in BiGG, VMH, KEGG or MetaCyc, so a group may be only a fragment of its pathway.

1. Acyl-CoA dehydrogenase (hexanoyl-CoA) (ACOAD2), EC 1.3.1.44
   H+ + Trans-Hex-2-enoyl-CoA + NADH <=> Hexanoyl-CoA (n-C6:0CoA) + NAD+  (cytosol)
   Genes: acdA [BSU37170] or mmgC [BSU24150]
   MetaNetX MNXR95308

2. Acyl-CoA dehydrogenase (butanoyl-CoA) (ACOAD1), EC 1.3.1.44, 1.3.99.2, 1.3.1.9
   Crotonoyl-CoA + H+ + NADH <=> Butanoyl-CoA + NAD+  (cytosol)
   Genes: fadE [BSU32820] or mmgC [BSU24150] or acdA [BSU37170] or ldeJ [BSU18260] or ydbM [BSU04520]
   KEGG R01171; MetaNetX MNXR95305

3. Acyl-CoA dehydrogenase (octanoyl-CoA) (ACOAD3), EC 1.3.99.3
   NAD+ + Octanoyl-CoA (n-C8:0CoA) <=> H+ + NADH + Trans-Oct-2-enoyl-CoA  (cytosol)
   Genes: mmgC [BSU24150] or acdA [BSU37170]
   MetaNetX MNXR95310

4. Acyl-CoA dehydrogenase (tetradecanoyl-CoA) (ACOAD6), EC 1.3.99.3
   NAD+ + Tetradecanoyl-CoA (n-C14:0CoA) <=> H+ + NADH + Trans-Tetradec-2-enoyl-CoA  (cytosol)
   Genes: acdA [BSU37170] or mmgC [BSU24150]
   MetaNetX MNXR95315

5. Fatty acid  CoA ligase  octadecanoate (FACOAL180_2), EC 6.2.1.3
   ATP + CoA + Octadecanoate (n-C18:0) <=> AMP + Diphosphate + Stearyl CoA n C180CoA  (cytosol)
   Genes: lcfB [BSU10270] or yhfT [BSU10360] or ldeI [BSU18250] or lcfA [BSU28560]
   Rhea 33618, 33616; MetaNetX MNXR99164

Genes: acdA, mmgC, fadE, ldeJ, ydbM, lcfB, yhfT, ldeI, lcfA